One subsystem of 328813.0 (lanl/friendlyNets), a genome-scale metabolic model of Alistipes onderdonkii: 4 reactions and 9 genes.
The model file names no subsystems; reactions are grouped by the subsystem or pathway that their identifiers have in BiGG, VMH, KEGG or MetaCyc, so a group may be only a fragment of its pathway.

1. sn-Glycero-3-phosphocholine glycerophosphohydrolase, EC 3.1.4.2, 3.1.4.46
   Glycerophosphocholine + H2O -> Choline + H+ + Glycerol-3-phosphate  (cytosol)
   Genes: WP_230317673.1 or WP_055210269.1 or WP_022333911.1 or WP_022333194.1 or WP_022332518.1 or WP_141405145.1 or WP_022333546.1 or WP_230317628.1

2. sn-Glycerol-3-phosphate:NADP+ 2-oxidoreductase, EC 1.1.1.94
   NADP + Glycerol-3-phosphate <-> NADPH + H+ + Glycerone-phosphate  (cytosol)
   Genes: WP_055211592.1

3. sn-Glycerol-3-phosphate:NAD+ 2-oxidoreductase, EC 1.1.1.8, 1.1.1.94
   NAD + Glycerol-3-phosphate <-> NADH + H+ + Glycerone-phosphate  (cytosol)
   Genes: WP_055211592.1

4. sn-Glycero-3-phosphoethanolamine glycerophosphohydrolase, EC 3.1.4.2, 3.1.4.46
   Glycerophosphoethanolamine + H2O -> Aminoethanol + H+ + Glycerol-3-phosphate  (cytosol)
   Genes: WP_230317673.1 or WP_055210269.1 or WP_022333911.1 or WP_022333194.1 or WP_022332518.1 or WP_141405145.1 or WP_022333546.1 or WP_230317628.1

Genes: WP_055211592.1, WP_230317673.1, WP_055210269.1, WP_022333911.1, WP_022333194.1, WP_022332518.1, WP_141405145.1, WP_022333546.1, WP_230317628.1

Subsystem: Glycerophospholipid metabolism